One subsystem of AGORA2 Pseudomonas fluorescens WH6, a genome-scale metabolic model of Pseudomonas fluorescens WH6, version 2.01: 22 reactions and 39 genes.
Reactions are grouped by the subsystem they have in other AGORA2 strains.

1. aspartate kinase, irreversible
   L-aspartate + ATP -> 4-Phospho-L-aspartate + ADP  (cytoplasm)
   Genes: PFWH6_RS21890

2. aspartate-semialdehyde dehydrogenase, EC 1.2.1.11
   L-Aspartate 4-semialdehyde + NADP+ + phosphate <-> 4-Phospho-L-aspartate + H+ + NADPH  (cytoplasm)
   Genes: PFWH6_RS19230 or PFWH6_RS06665
   MetaNetX MNXR832

3. Choline sulfate sulfohydrolase, EC 3.1.6.6
   Choline sulfate + H2O -> Choline + H+ + sulfate  (cytoplasm)
   Genes: PFWH6_RS00130
   MetaNetX MNXR1156

4. choline dehydrogenase, EC 1.1.1.-, 1.1.1.1
   Choline + NAD+ -> betaine aldehyde + H+ + NADH  (cytoplasm)
   Genes: PFWH6_RS26430
   Rhea 33054; KEGG R08557; MetaNetX MNXR96697

5. betaine-aldehyde dehydrogenase, EC 1.2.1.8
   betaine aldehyde + H2O + NAD+ -> glycine betaine + 2 H+ + NADH  (cytoplasm)
   Genes: PFWH6_RS26425
   Rhea 15308; KEGG R02565; MetaNetX MNXR96237

6. betaine-aldehyde dehydrogenase, EC 1.2.1.8
   betaine aldehyde + H2O + NADP+ -> glycine betaine + 2 H+ + NADPH  (cytoplasm)
   Genes: PFWH6_RS26425
   Rhea 30070; KEGG R02566; MetaNetX MNXR96238

7. glycerate dehydrogenase, EC 1.1.1.29
   H+ + 3-hydroxypyruvate + NADH <-> D-glycerate + NAD+  (cytoplasm)
   Genes: PFWH6_RS04685
   MetaNetX MNXR2769

8. Glycerate dehydrogenase (NADP), EC 1.1.1.79, 1.1.1.81
   H+ + 3-hydroxypyruvate + NADPH <-> D-glycerate + NADP+  (cytoplasm)
   Genes: PFWH6_RS04685
   MetaNetX MNXR3016

9. homoserine dehydrogenase (NADH), EC 1.1.1.3
   L-homoserine + NAD+ <-> L-Aspartate 4-semialdehyde + H+ + NADH  (cytoplasm)
   Genes: PFWH6_RS23080 or PFWH6_RS10430
   MetaNetX MNXR3044

10. homoserine dehydrogenase (NADPH), EC 1.1.1.3
   L-homoserine + NADP+ <-> L-Aspartate 4-semialdehyde + H+ + NADPH  (cytoplasm)
   Genes: PFWH6_RS10430 or PFWH6_RS23080
   MetaNetX MNXR3045

11. homoserine kinase, EC 2.7.1.39
   ATP + L-homoserine -> ADP + H+ + O-phosphonato-L-homoserine(2-)  (cytoplasm)
   Genes: PFWH6_RS21360 or PFWH6_RS00370
   Rhea 13988; KEGG R01771; MetaNetX MNXR100737

12. Threonine Synthase, EC 4.2.3.1
   H2O + O-phosphonato-L-homoserine(2-) -> phosphate + L-threonine  (cytoplasm)
   Genes: PFWH6_RS23075 or PFWH6_RS10440
   KEGG R01466; MetaNetX MNXR104846

13. Threonine Aldolase, EC 4.1.2.5
   L-threonine <-> Acetaldehyde + Glycine  (cytoplasm)
   Genes: PFWH6_RS26220 or PFWH6_RS21900
   MetaNetX MNXR5055

14. glycine-cleavage complex, EC 1.4.4.2
   Glycine + H+ + Lipoylprotein -> S-Aminomethyldihydrolipoylprotein + CO2  (cytoplasm)
   Genes: PFWH6_RS22555
   MetaNetX MNXR55549

15. glycine cleavage complex, EC 2.1.2.10
   S-Aminomethyldihydrolipoylprotein + 5,6,7,8-Tetrahydrofolate -> Dihydrolipolprotein + 5,10-Methylenetetrahydrofolate + Ammonium  (cytoplasm)
   Genes: (PFWH6_RS22565 or PFWH6_RS27440) and (PFWH6_RS27435 or PFWH6_RS22550)
   MetaNetX MNXR82977

16. glycine-cleavage complex, EC 1.8.1.4
   Dihydrolipolprotein + NAD+ -> H+ + Lipoylprotein + NADH  (cytoplasm)
   Genes: (PFWH6_RS22555 and (PFWH6_RS22550 or PFWH6_RS27435)) or unknown genes and (PFWH6_RS27435 or PFWH6_RS22550))
   MetaNetX MNXR2572

17. Glycine Hydroxymethyltransferase, Reversible, EC 2.1.2.1
   L-serine + 5,6,7,8-Tetrahydrofolate <-> Glycine + H2O + 5,10-Methylenetetrahydrofolate  (cytoplasm)
   Genes: PFWH6_RS24545 or PFWH6_RS26210 or PFWH6_RS19625
   Rhea 15484; KEGG R00945; MetaNetX MNXR100142

18. L-Threonine Deaminase, EC 4.3.1.19
   L-threonine -> 2-Oxobutanoate + Ammonium  (cytoplasm)
   Genes: PFWH6_RS27205
   KEGG R00996; MetaNetX MNXR104714

19. 3-Phospho-D-glycerateNAD+ 2-oxidoreductase, EC 1.1.1.95
   3-Phospho-D-glycerate + NAD+ <-> 3-phosphonatooxypyruvate(3-) + H+ + NADH  (cytoplasm)
   Genes: PFWH6_RS14830 or PFWH6_RS19750 or PFWH6_RS14140 or PFWH6_RS15430 or PFWH6_RS07230 or PFWH6_RS18345 or PFWH6_RS27235
   MetaNetX MNXR4184

20. Phosphoserine Transaminase, EC 2.6.1.52
   3-phosphonatooxypyruvate(3-) + L-glutamate -> 2-Oxoglutarate + O-Phospho-L-serine  (cytoplasm)
   Rhea 14332; KEGG R04173; MetaNetX MNXR103225

21. Phosphoserine Phosphatase (L-Serine), EC 3.1.3.3
   H2O + O-Phospho-L-serine -> phosphate + L-serine  (cytoplasm)
   Genes: PFWH6_RS22005 or PFWH6_RS09190 or PFWH6_RS02555 or PFWH6_RS27195 or PFWH6_RS27015 or PFWH6_RS21360
   Rhea 21211; KEGG R00582; MetaNetX MNXR103260

22. sarcosine oxidase, EC 1.5.3.1
   H2O + O2 + Sarcosine -> formaldehyde + Glycine + Hydrogen peroxide  (cytoplasm)
   Genes: (PFWH6_RS26205 or PFWH6_RS10690) and PFWH6_RS26195
   MetaNetX MNXR4772

Subsystem: Glycine, serine, alanine, and threonine metabolism